De Novo Triacylglycerol Biosynthesis TG(22:0/20:0/i-16:0) (SMP0036199, PW037101)

Organism: Homo sapiens
Category: Metabolic

Steps:
1. NADH + Dihydroxyacetone phosphate + Hydrogen Ion => NAD + Glycerol 3-phosphate; enzyme: Glycerol-3-phosphate dehydrogenase [NAD(+)], cytoplasmic (GPD1)
2. Docosanoyl-CoA + Glycerol 3-phosphate => Coenzyme A + LPA(22:0/0:0); enzyme: Glycerol-3-phosphate acyltransferase 1, mitochondrial (GPAM)
3. Eicosanoyl-CoA + LPA(22:0/0:0) => Coenzyme A + PA(22:0/20:0); enzyme: 1-acyl-sn-glycerol-3-phosphate acyltransferase alpha (AGPAT1)
4. Water + PA(22:0/20:0) => DG(22:0/20:0/0:0) + Phosphate; enzyme: Phosphatidate phosphatase LPIN1 (LPIN1)
5. DG(22:0/20:0/0:0) + Isohexadecanoyl-CoA => Coenzyme A + TG(22:0/20:0/i-16:0); enzyme: Diacylglycerol O-acyltransferase 1 (DGAT1)

Linked pathways:
Glycolysis via Dihydroxyacetone phosphate

Proteins:
Glycerol-3-phosphate acyltransferase 1, mitochondrial (GPAM, Q9HCL2); Glycerol-3-phosphate dehydrogenase [NAD(+)], cytoplasmic (GPD1, P21695); 1-acyl-sn-glycerol-3-phosphate acyltransferase alpha (AGPAT1, Q99943); Diacylglycerol O-acyltransferase 1 (DGAT1, O75907); Phosphatidate phosphatase LPIN1 (LPIN1, Q14693)

Metabolites:
Coenzyme A; DG(22:0/20:0/0:0); Dihydroxyacetone phosphate; Docosanoyl-CoA; Eicosanoyl-CoA; Glycerol 3-phosphate; Hydrogen Ion; Isohexadecanoyl-CoA; LPA(22:0/0:0); NAD; NADH; PA(22:0/20:0); Phosphate; TG(22:0/20:0/i-16:0); Water

Summary:
A triglyceride (TG, triacylglycerol, TAG, or triacylglyceride) is an ester derived from glycerol and three fatty acids. Triglycerides are the main constituents of body fat in humans and other animals, as well as vegetable fat. They are also present in the blood to enable the bidirectional transference of adipose fat and blood glucose from the liver, and are a major component of human skin oils. (Wikipedia) De novo biosynthesis of triglycerides is also known as the phosphatidic acid pathway, and it is mainly associated with the liver and adipose tissue. All membrane-localized enzymes are coloured dark green in the image. First, dihydroxyacetone phosphate (or glycerone phosphate) from glycolysis is used by the cytosolic enzyme glycerol-3-phosphate dehydrogenase [NAD(+)] to synthesize sn-glycerol 3-phosphate. Second, the mitochondrial outer membrane enzyme glycerol-3-phosphate acyltransferase esterifies an acyl-group to the sn-1 position of sn-glycerol 3-phosphate to form 1-acyl-sn-glycerol 3-phosphate (lysophosphatidic acid or LPA). The next three steps are localized to the endoplasmic reticulum membrane. The enzyme 1-acyl-sn-glycerol-3-phosphate acyltransferase converts LPA into phosphatidic acid (1,2-diacyl-sn-glycerol 3-phosphate) by esterifying an acyl-group to the sn-2 position of the glycerol backbone. Next, magnesium-dependent phosphatidate phosphatase catalyzes the conversion of phosphatidic acid into diacylglycerol. Last, the enzyme diacylglycerol O-acyltransferase synthesizes triacylglycerol from diacylglycerol and a fatty acyl-CoA.

References:
PMID 18238778, PMID 21873652, PMID 16214399, PMID 8944226, PMID 24549054, PMID 7772607, PMID 14702039, PMID 17974005